A KEGG organism pathway
Organism: Halanaeroarchaeum sulfurireducens M27-SA2 (Prokaryotes > Archaea > Methanobacteriota > Halanaeroarchaeum)
Derived from the reference map by orthology, which does not show that the pathway is active here.

Reaction sequence 1 (genes listed for only part of it)
(1) D-Glucose 1-phosphate => dTDP-glucose. dTTP + D-Glucose 1-phosphate <=> Diphosphate + dTDP-glucose (R02328, EC 2.7.7.24). Catalysed by glucose-1-phosphate thymidylyltransferase: HLASA_0675, graD1 (HLASA_0885), graD2 (HLASA_0897), graD3 (HLASA_0899), graD4 (HLASA_1516); UDP-N-acetylglucosamine diphosphorylase / glucose-1-phosphate thymidylyltransferase / UDP-N-acetylgalactosamine diphosphorylase / glucosamine-1-phosphate N-acetyltransferase / galactosamine-1-phosphate N-acetyltransferase: glmU (HLASA_0887).
(2) dTDP-glucose => dTDP-4-oxo-6-deoxy-D-glucose. dTDP-glucose <=> dTDP-4-oxo-6-deoxy-D-glucose + H2O (R06513, EC 4.2.1.46). Catalysed by dTDP-glucose 4,6-dehydratase: rfbB2 (HLASA_0932).
(3) dTDP-4-oxo-6-deoxy-D-glucose => dTDP-4-dehydro-beta-L-rhamnose. Reaction R06514. No gene is listed for this step.
(4) dTDP-4-dehydro-beta-L-rhamnose => dTDP-L-rhamnose. Reaction R02777. No gene is listed for this step.

Further reactions
* D-Glucose 1-phosphate <=> D-Glucose 6-phosphate (R08639, EC 5.4.2.2). Catalysed by phosphomannomutase / phosphoglucomutase: pmu1 (HLASA_0143).
* 1D-myo-Inositol 3-phosphate => myo-Inositol. 1D-myo-Inositol 3-phosphate + H2O <=> myo-Inositol + Orthophosphate (R01187, EC 3.1.3.25). Catalysed by myo-inositol-1(or 4)-monophosphatase: suhB (HLASA_1373).

Compounds on the reference map, across all species
D-Glucose; D-Glucose 6-phosphate; D-Glucose 1-phosphate; myo-Inositol; Streptomycin; dTDP-4-dehydro-beta-L-rhamnose; 2,4,6/3,5-Pentahydroxycyclohexanone; dTDP-glucose; Streptidine 6-phosphate; Streptomycin 6-phosphate; 1-Amino-1-deoxy-scyllo-inositol; Dihydrostreptomycin 6-phosphate; 1-Amino-1-deoxy-scyllo-inositol 4-phosphate; 1-Guanidino-1-deoxy-scyllo-inositol 4-phosphate; 1D-1-Guanidino-3-amino-1,3-dideoxy-scyllo-inositol; dTDP-L-rhamnose; dTDP-L-dihydrostreptose; 1D-myo-Inositol 3-phosphate; 1-Guanidino-1-deoxy-scyllo-inositol; 1D-1-Guanidino-1-deoxy-3-dehydro-scyllo-inositol; O-(1->4)-alpha-L-Dihydrostreptosyl-streptidine 6-phosphate; NDP-N-methyl-L-glucosamine; N1-Amidinostreptamine 6-phosphate; dTDP-4-oxo-6-deoxy-D-glucose

Name of this pathway: Streptomycin biosynthesis - Halanaeroarchaeum sulfurireducens M27-SA2
KEGG pathway hsf00521
Class: Metabolism > Biosynthesis of other secondary metabolites

Streptomycin is an aminocyclitol-aminoglycoside antibiotic produced by Streptomyces griseus. Streptomycin consists of aminocyclitol (streptidine), 6-deoxyhexose (streptose), and N-methyl-L-glucosamine moieties, which are formed by independent biosynthetic pathways. All of the moieties are derived from D-glucose. The streptidine moiety is synthesized via myo-inositol, which is then oxidized at C-1 and transaminated to give scyllo-inosamine. After phosphorylation, the compound is transamidinated by arginine. The same procedure is repeated at the C-3 position. The streptose moiety is made from D-glucose via a dTDP-glucose pathway. The exact biosynthetic route for the N-methyl-L-glucosamine moiety is unknown, though the biosynthetic gene cluster have been proposed.

Related pathways
* Polyketide sugar unit biosynthesis
